One subsystem of AGORA2 Bacillus cereus ISP3191, a genome-scale metabolic model of Bacillus cereus ISP3191, version 2.01: 202 reactions and 82 genes (part 2 of 2).

reaction | equation | compartment | EC | gene rule | PMID
isotetradecanoyl-1-acylglycerol-3-phosphate O-acyltransferase | 1-isotetradecanoyl-sn-glycerol 3-phosphate (12-methyl-tridecanoyl, iso-C14) + fa1coa,Iso-C14:0 CoA Isotetradecanoyl-CoA => CoA + H+ + 1,2-diisotetradecanoyl-sn-glycerol 3-phosphate (12-methyl-tridecanoyl, iso-C14) | cytosol | 2.3.1.51 | IGW_RS13280 or WP_000616588.1 or WP_000277772.1 or IGW_RS23120 | -
isotetradecanoyl-phosphatidate cytidylyltransferase | CTP + H+ + 1,2-diisotetradecanoyl-sn-glycerol 3-phosphate (12-methyl-tridecanoyl, iso-C14) => CDP-1,2-diisotetradecanoylglycerol (12-methyl-tridecanoyl, iso-C14) + Diphosphate | cytosol | 2.7.7.41 | IGW_RS05430 or WP_000813583.1 | -
isotetradecanoyl-CDPdiacylglycerolsn-glycerol-3-phosphate 3-phosphatidyltransferase | CDP-1,2-diisotetradecanoylglycerol (12-methyl-tridecanoyl, iso-C14) + Glycerol 3-phosphate => CMP + H+ + Phosphatidylglycerophosphate (12-methyltridecanoyl, iso-C14) | cytosol | 2.7.8.5 | IGW_RS05630 or WP_001052973.1 | -
isotetradecanoyl-Phosphatidylglycerophosphate phosphohydrolase | H2O + Phosphatidylglycerophosphate (12-methyltridecanoyl, iso-C14) => Phosphatidylglycerol (12-methyltridecanoyl, iso-C14) + phosphate | cytosol | 3.1.3.27 | WP_000665092.1 or (IGW_RS00630 or IGW_RS12960 or IGW_RS17805) | -
isotetradecanoyl-CDPdiacylglycerol-serine O-phosphatidyltransferase | CDP-1,2-diisotetradecanoylglycerol (12-methyl-tridecanoyl, iso-C14) + L-serine => CMP + H+ + Phosphatidylserine (12-methyl-tridecanoyl, iso-C14) | cytosol | 2.7.8.8 | WP_033671644.1 or IGW_RS17160 or WP_000285413.1 or IGW_RS19460 | -
isotetradecanoyl-phosphatidylserine decarboxylase | H+ + Phosphatidylserine (12-methyl-tridecanoyl, iso-C14) => CO2 + Phosphatidylethanolamine (12-methyl-tridecanoyl, iso-C14) | cytosol | 4.1.1.65 | IGW_RS02790 or WP_001254991.1 | -
isopentadecanoyl-glycerol-3-phosphate O-acyltransferase | Glycerol 3-phosphate + H+ + fa3coa,Iso-C15:0 CoA Isopentadecanoyl-CoA => 1-isopentadecanoyl-sn-glycerol 3-phosphate (13-methyl-tetradecanoyl, iso-C15) + CoA | cytosol | 2.3.1.15 | (WP_000610854.1 or WP_000258977.1) or (IGW_RS06800 and IGW_RS05275) | -
isopentadecanoyl-1-acylglycerol-3-phosphate O-acyltransferase | 1-isopentadecanoyl-sn-glycerol 3-phosphate (13-methyl-tetradecanoyl, iso-C15) + fa3coa,Iso-C15:0 CoA Isopentadecanoyl-CoA => CoA + H+ + 1,2-diisopentadecanoyl-sn-glycerol 3-phosphate (13-methyl-tetradecanoyl, iso-C15) | cytosol | 2.3.1.51 | IGW_RS23120 or WP_000616588.1 or IGW_RS13280 or WP_000277772.1 | -
isopentadecanoyl-phosphatidate cytidylyltransferase | CTP + H+ + 1,2-diisopentadecanoyl-sn-glycerol 3-phosphate (13-methyl-tetradecanoyl, iso-C15) => CDP-1,2-diisopentadecanoylglycerol (13-methyl-tetradecanoyl, iso-C15) + Diphosphate | cytosol | 2.7.7.41 | WP_000813583.1 or IGW_RS05430 | -
isopentadecanoyl-CDPdiacylglycerolsn-glycerol-3-phosphate 3-phosphatidyltransferase | CDP-1,2-diisopentadecanoylglycerol (13-methyl-tetradecanoyl, iso-C15) + Glycerol 3-phosphate => CMP + H+ + Phosphatidylglycerophosphate (13-methyltetradecanoyl, iso-C15) | cytosol | 2.7.8.5 | WP_001052973.1 or IGW_RS05630 | -
isopentadecanoyl-Phosphatidylglycerophosphate phosphohydrolase | H2O + Phosphatidylglycerophosphate (13-methyltetradecanoyl, iso-C15) => Phosphatidylglycerol (13-methyltetradecanoyl, iso-C15) + phosphate | cytosol | 3.1.3.27 | WP_000665092.1 or (IGW_RS17805 or IGW_RS00630 or IGW_RS12960) | -
isopentadecanoyl-CDPdiacylglycerol-serine O-phosphatidyltransferase | CDP-1,2-diisopentadecanoylglycerol (13-methyl-tetradecanoyl, iso-C15) + L-serine => CMP + H+ + Phosphatidylserine (13-methyl-tetradecanoyl, iso-C15) | cytosol | 2.7.8.8 | WP_033671644.1 or IGW_RS17160 or IGW_RS19460 or WP_000285413.1 | -
isopentadecanoyl-phosphatidylserine decarboxylase | H+ + Phosphatidylserine (13-methyl-tetradecanoyl, iso-C15) => CO2 + Phosphatidylethanolamine (13-methyl-tetradecanoyl, iso-C15) | cytosol | 4.1.1.65 | WP_001254991.1 or IGW_RS02790 | -
isohexadecanoyl-glycerol-3-phosphate O-acyltransferase | Glycerol 3-phosphate + H+ + fa6coa,Iso-C16:0 CoA Isohexadecanoyl-CoA => 1-isohexadecanoyl-sn-glycerol 3-phosphate (14-methyl-pentadecanoyl, iso-C16) + CoA | cytosol | 2.3.1.15 | (WP_000610854.1 or WP_000258977.1) or (IGW_RS06800 and IGW_RS05275) | -
isohexadecanoyl-1-acylglycerol-3-phosphate O-acyltransferase | 1-isohexadecanoyl-sn-glycerol 3-phosphate (14-methyl-pentadecanoyl, iso-C16) + fa6coa,Iso-C16:0 CoA Isohexadecanoyl-CoA => CoA + H+ + 1,2-diisohexadecanoyl-sn-glycerol 3-phosphate (14-methyl-pentadecanoyl, iso-C16) | cytosol | 2.3.1.51 | IGW_RS23120 or WP_000616588.1 or IGW_RS13280 or WP_000277772.1 | -
isohexadecanoyl-phosphatidate cytidylyltransferase | CTP + H+ + 1,2-diisohexadecanoyl-sn-glycerol 3-phosphate (14-methyl-pentadecanoyl, iso-C16) => CDP-1,2-diisohexadecanoylglycerol (14-methyl-pentadecanoyl, iso-C16) + Diphosphate | cytosol | 2.7.7.41 | WP_000813583.1 or IGW_RS05430 | -
isohexadecanoyl-CDPdiacylglycerolsn-glycerol-3-phosphate 3-phosphatidyltransferase | CDP-1,2-diisohexadecanoylglycerol (14-methyl-pentadecanoyl, iso-C16) + Glycerol 3-phosphate => CMP + H+ + Phosphatidylglycerophosphate (14-methylpentadecanoyl, iso-C16) | cytosol | 2.7.8.5 | WP_001052973.1 or IGW_RS05630 | -
isohexadecanoyl-Phosphatidylglycerophosphate phosphohydrolase | H2O + Phosphatidylglycerophosphate (14-methylpentadecanoyl, iso-C16) => Phosphatidylglycerol (14-methylpentadecanoyl, iso-C16) + phosphate | cytosol | 3.1.3.27 | WP_000665092.1 or (IGW_RS00630 or IGW_RS12960 or IGW_RS17805) | -
isohexadecanoyl-CDPdiacylglycerol-serine O-phosphatidyltransferase | CDP-1,2-diisohexadecanoylglycerol (14-methyl-pentadecanoyl, iso-C16) + L-serine => CMP + H+ + Phosphatidylserine (14-methyl-pentadecanoyl, iso-C16) | cytosol | 2.7.8.8 | WP_033671644.1 or IGW_RS17160 or IGW_RS19460 or WP_000285413.1 | -
isohexadecanoyl-phosphatidylserine decarboxylase | H+ + Phosphatidylserine (14-methyl-pentadecanoyl, iso-C16) => CO2 + Phosphatidylethanolamine (14-methyl-pentadecanoyl, iso-C16) | cytosol | 4.1.1.65 | IGW_RS02790 or WP_001254991.1 | -
isoheptadecanoyl-glycerol-3-phosphate O-acyltransferase | Glycerol 3-phosphate + fa11coa, Iso-C17:0 CoA Isoheptadecanoyl-CoA => 1-isoheptadecanoyl-sn-glycerol 3-phosphate (15-methyl-hexadecanoyl, iso-C17) + CoA | cytosol | 2.3.1.15 | (WP_000258977.1 or WP_000610854.1) or (IGW_RS05275 and IGW_RS06800) | -
isoheptadecanoyl-1-acylglycerol-3-phosphate O-acyltransferase | 1-isoheptadecanoyl-sn-glycerol 3-phosphate (15-methyl-hexadecanoyl, iso-C17) + fa11coa, Iso-C17:0 CoA Isoheptadecanoyl-CoA => CoA + 1,2-diisoheptadecanoyl-sn-glycerol 3-phosphate (15-methyl-hexadecanoyl, iso-C17) | cytosol | 2.3.1.51 | WP_000616588.1 or IGW_RS13280 or WP_000277772.1 or IGW_RS23120 | -
isoheptadecanoyl-phosphatidate cytidylyltransferase | CTP + H+ + 1,2-diisoheptadecanoyl-sn-glycerol 3-phosphate (15-methyl-hexadecanoyl, iso-C17) => CDP-1,2-diisoheptadecanoylglycerol (15-methyl-hexadecanoyl, iso-C17) + Diphosphate | cytosol | 2.7.7.41 | WP_000813583.1 or IGW_RS05430 | -
isoheptadecanoyl-CDPdiacylglycerolsn-glycerol-3-phosphate 3-phosphatidyltransferase | CDP-1,2-diisoheptadecanoylglycerol (15-methyl-hexadecanoyl, iso-C17) + Glycerol 3-phosphate => CMP + H+ + Phosphatidylglycerophosphate (15-methyl-hexadecanoyl, iso-C17) | cytosol | 2.7.8.5 | WP_001052973.1 or IGW_RS05630 | -
isoheptadecanoyl-Phosphatidylglycerophosphate phosphohydrolase | H2O + Phosphatidylglycerophosphate (15-methyl-hexadecanoyl, iso-C17) => Phosphatidylglycerol (15-methyl-hexadecanoyl, iso-C17) + phosphate | cytosol | 3.1.3.27 | WP_000665092.1 or (IGW_RS00630 or IGW_RS12960 or IGW_RS17805) | -
isoheptadecanoyl-CDPdiacylglycerol-serine O-phosphatidyltransferase | CDP-1,2-diisoheptadecanoylglycerol (15-methyl-hexadecanoyl, iso-C17) + L-serine => CMP + H+ + Phosphatidylserine (15-methyl-hexadecanoyl, iso-C17) | cytosol | 2.7.8.8 | IGW_RS19460 or WP_000285413.1 or WP_033671644.1 or IGW_RS17160 | -
isoheptadecanoyl-phosphatidylserine decarboxylase | H+ + Phosphatidylserine (15-methyl-hexadecanoyl, iso-C17) => CO2 + Phosphatidylethanolamine (15-methyl-hexadecanoyl, iso-C17) | cytosol | 4.1.1.65 | WP_001254991.1 or IGW_RS02790 | -
isoheptadecanoyl-phosphatidic acid phosphatase | H2O + 1,2-diisoheptadecanoyl-sn-glycerol 3-phosphate (15-methyl-hexadecanoyl, iso-C17) => 1,2-Diisoheptadecanoyl-sn-glycerol + phosphate | cytosol | 3.1.3.4 | - | -
isoheptadecanoyl-Diacylglycerol kinase | 1,2-Diisoheptadecanoyl-sn-glycerol + ATP => ADP + H+ + 1,2-diisoheptadecanoyl-sn-glycerol 3-phosphate (15-methyl-hexadecanoyl, iso-C17) | cytosol | 2.7.1.107 | WP_000977678.1 or IGW_RS02975 or WP_000715480.1 or WP_000085773.1 | -
glycerol-3-phosphate cytidylyltransferase | CTP + Glycerol 3-phosphate + H+ => CDPglycerol + Diphosphate | cytosol | 2.7.7.39 | - | -
Glycerol-3-Phosphate Dehydrogenase (NAD) | Glycerol 3-phosphate + NAD+ <=> Dihydroxyacetone phosphate + H+ + NADH | cytosol | 1.1.1.94 | IGW_RS16700 or IGW_RS16700 | -
Alkaline Phosphatase | Dihydroxyacetone phosphate + H2O => glycerone + phosphate | cytosol | 3.1.3.1 | IGW_RS09695 or WP_000714926.1 or WP_001292050.1 or WP_000435019.1 or IGW_RS02750 or WP_000454750.1 or WP_000434865.1 or WP_000418930.1 | -
Acyl-CoA:glycerone-phosphate O-acyltransferase | Acyl coenzyme A + Dihydroxyacetone phosphate <=> 1-acylglycerone 3-phosphate(2-) + CoA + H+ | cytosol | - | WP_001121520.1 or IGW_RS24630 | -
glycerol-3-phosphate dehydrogenase (NADP) | Glycerol 3-phosphate + NADP+ => Dihydroxyacetone phosphate + H+ + NADPH | cytosol | 1.1.1.94 | IGW_RS16700 or IGW_RS16700 | -
glycerol-3-phosphate dehydrogenase (ubiquinone-8) | Glycerol 3-phosphate + Ubiquinone-8 => Dihydroxyacetone phosphate + Ubiquinol-8 | cytosol | 1.1.99.5 | WP_000672809.1 | -
glycerol-3-phosphate dehydrogenase (menaquinone-8) | Glycerol 3-phosphate + Menaquinone 8 => Dihydroxyacetone phosphate + Menaquinol 8 | cytosol | 1.1.99.5 | IGW_RS19095 | -
glycerol-3-phosphate dehydrogenase (demethylmenaquinone-8) | 2-Demethylmenaquinone 8 + Glycerol 3-phosphate => 2-Demethylmenaquinol 8 + Dihydroxyacetone phosphate | cytosol | 1.1.99.5 | IGW_RS19095 | -
glycerol 3 phosphate dehydrogenase FAD irreversible | FAD + Glycerol 3-phosphate => Dihydroxyacetone phosphate + FADH2 | cytosol | - | IGW_RS19095 or WP_000672809.1 | -
Phosphatidylserine syntase (n-C14:0) | CDP-1,2-ditetradecanoylglycerol + L-serine => CMP + H+ + phosphatidylserine (ditetradecanoyl, n-C14:0) | cytosol | 2.7.8.8 | IGW_RS19460 or WP_000285413.1 or WP_033671644.1 or IGW_RS17160 | -
Phosphatidylserine decarboxylase (n-C14:0) | H+ + phosphatidylserine (ditetradecanoyl, n-C14:0) => CO2 + phosphatidylethanolamine (ditetradecanoyl, n-C14:0) | cytosol | 4.1.1.65 | WP_001254991.1 or IGW_RS02790 | -
anteisopentadecanoyl-UDP-glucosyltransferase (monoglucosyl) | 1,2-Dianteisopentadecanoyl-sn-glycerol + UDPglucose <=> H+ + Monoglucosyl-1,2 dianteisopentadecanoylglycerol + UDP | cytosol | - | IGW_RS21805 | -
anteisopentadecanoyl-UDP-glucosyltransferase (diglucosyl) | Monoglucosyl-1,2 dianteisopentadecanoylglycerol + UDPglucose <=> Diglucosyl-1,2 dianteisopentadecanoylglycerol + H+ + UDP | cytosol | - | IGW_RS21805 | -
CDP-choline:1-alkyl-2-acetylglycerol cholinephosphotransferase | 1-Alkyl-2-acetyl-sn-glycerol + CDPcholine <=> 2-Acetyl-1-alkyl-sn-glycero-3-phosphocholine + CMP + H+ | cytosol | - | WP_000312655.1 | -
6-carboxyhexanoate-CoA ligase | ATP + CoA + Pimelate => AMP + Pimeloyl-CoA + Diphosphate | cytosol | 6.2.1.14 | - | -
CTP:D-fructose-6-phosphate 1-phosphotransferase | CTP + D-Fructose 6-phosphate <=> CDP + D-Fructose 1,6-bisphosphate + H+ | cytosol | - | IGW_RS24130 or IGW_RS24135 or WP_000148227.1 | -
diacylglycerol kinase (n-C12:0) | 1,2-Diacyl-sn-glycerol (didodecanoyl, n-C12:0) + ATP => ADP + H+ + 1,2-didodecanoyl-sn-glycerol 3-phosphate | cytosol | 2.7.1.107 | WP_000085773.1 or WP_000715480.1 or IGW_RS02975 or WP_000977678.1 | -
diacylglycerol kinase (n-C14:0) | 1,2-Diacyl-sn-glycerol (ditetradecanoyl, n-C14:0) + ATP => ADP + H+ + 1,2-ditetradecanoyl-sn-glycerol 3-phosphate | cytosol | 2.7.1.107 | WP_000085773.1 or IGW_RS02975 or WP_000977678.1 or WP_000715480.1 | -
diacylglycerol kinase (n-C14:1) | 1,2-Diacyl-sn-glycerol (ditetradec-7-enoyl, n-C14:1) + ATP => ADP + H+ + 1,2-ditetradec-7-enoyl-sn-glycerol 3-phosphate | cytosol | 2.7.1.107 | WP_000085773.1 or WP_000977678.1 or IGW_RS02975 or WP_000715480.1 | -
diacylglycerol kinase (n-C16:0) | 1,2-Diacyl-sn-glycerol (dihexadecanoyl, n-C16:0) + ATP => ADP + H+ + 1,2-dihexadecanoyl-sn-glycerol 3-phosphate | cytosol | 2.7.1.107 | WP_000715480.1 or IGW_RS02975 or WP_000977678.1 or WP_000085773.1 | -
diacylglycerol kinase (n-C16:1) | 1,2-Diacyl-sn-glycerol (dihexadec-9-enoyl, n-C16:1) + ATP => ADP + H+ + 1,2-dihexadec-9-enoyl-sn-glycerol 3-phosphate | cytosol | 2.7.1.107 | WP_000085773.1 or IGW_RS02975 or WP_000977678.1 or WP_000715480.1 | -
diacylglycerol kinase (n-C18:1) | 1,2-Diacyl-sn-glycerol (dioctadec-11-enoyl, n-C18:1) + ATP => ADP + H+ + 1,2-dioctadec-11-enoyl-sn-glycerol 3-phosphate | cytosol | 2.7.1.107 | IGW_RS02975 or WP_000977678.1 or WP_000715480.1 or WP_000085773.1 | -
Ethanolamine-Phosphate Cytidylyltransferase | (2-Aminoethyl)phosphonate + CTP + H+ => CMP-2-aminoethylphosphonate + Diphosphate | cytosol | 2.7.7.14 | IGW_RS02820 | -
Glycerophosphodiester Phosphodiesterase (Glycerophosphocholine) | sn-Glycero-3-phosphocholine + H2O => Choline + Glycerol 3-phosphate + H+ | cytosol | 3.1.4.2, 3.1.4.46 | (IGW_RS21350 or IGW_RS03645 or WP_001226330.1 or IGW_RS24790 or WP_000725541.1 or WP_001164731.1) or (IGW_RS11230 or IGW_RS07300) | -
Choline dehydrogenase (NADP) | Choline + NADP+ <=> betaine aldehyde + H+ + NADPH | cytosol | - | IGW_RS02635 or IGW_RS13155 or IGW_RS11325 or WP_000644536.1 or WP_000437348.1 or WP_001158513.1 or IGW_RS20300 or WP_000645292.1 or WP_033671638.1 | -
Phosphatidylcholine:Sterol O-Acyltransferase | cholesterol + Phosphatidylcholine => lysophosphatidylcholine + cholesterol ester | cytosol | 2.3.1.43 | IGW_RS03900 or WP_001075623.1 | -
Lysolecithin 2,3-acylmutase | 2-Acyl-Sn-Glycero-3-Phosphocholine <=> lysophosphatidylcholine | cytosol | - | IGW_RS23370 or WP_000521474.1 | -
Lysoplasmalogen Ethanolamine Phosphohydrolase | 1-(1-Alkenyl)-Sn-Glycero-3-Phosphoethanolamine + H2O => 1-(1-Alkenyl)-Sn-Glycerol + O-phosphonatoethanaminium(1-) + H+ | cytosol | 3.1.4.38 | WP_000676759.1 | -
Phosphoethanolamine Cytidyltransferase | CTP + O-phosphonatoethanaminium(1-) + H+ => CDP-ethanolamine(1-) + Diphosphate | cytosol | 2.7.7.14 | IGW_RS02820 | -
Alkyl Acylglycerol Phosphoethanolamine Transferase | 1-alkyl 2-acylglycerol + CDP-ethanolamine(1-) + H+ => 1-alkyl 2-acylglycerol 3-phosphoethanolamine + CMP + H2O | cytosol | - | IGW_RS04970 or WP_000893058.1 | -
anteisopentadecanoyl-Diacylglycerol kinase | 1,2-Dianteisopentadecanoyl-sn-glycerol + ATP => ADP + H+ + 1,2-dianteisopentadecanoyl-sn-glycerol 3-phosphate (12-methyl-tetradecanoyl, anteiso-C15) | cytosol | 2.7.1.107 | WP_000085773.1 or WP_000715480.1 or WP_000977678.1 or IGW_RS02975 | -
isohexadecanoyl-Diacylglycerol kinase | 1,2-Diisohexadecanoyl-sn-glycerol + ATP => ADP + H+ + 1,2-diisohexadecanoyl-sn-glycerol 3-phosphate (14-methyl-pentadecanoyl, iso-C16) | cytosol | 2.7.1.107 | WP_000085773.1 or WP_000715480.1 or WP_000977678.1 or IGW_RS02975 | -
isopentadecanoyl-Diacylglycerol kinase | 1,2-Diisopentadecanoyl-sn-glycerol + ATP => ADP + H+ + 1,2-diisopentadecanoyl-sn-glycerol 3-phosphate (13-methyl-tetradecanoyl, iso-C15) | cytosol | 2.7.1.107 | WP_000085773.1 or IGW_RS02975 or WP_000977678.1 or WP_000715480.1 | -
isotetradecanoyl-Diacylglycerol kinase | 1,2-Diisotetradecanoyl-sn-glycerol + ATP => ADP + H+ + 1,2-diisotetradecanoyl-sn-glycerol 3-phosphate (12-methyl-tridecanoyl, iso-C14) | cytosol | 2.7.1.107 | WP_000715480.1 or IGW_RS02975 or WP_000977678.1 or WP_000085773.1 | -
Lysophospholipase L1 (2-acylglycerophosphoethanolamine, n-C12:0) | 1-Acyl-sn-glycero-3-phosphoethanolamine (n-C12:0) + H2O => laurate + sn-Glycero-3-phosphoethanolamine + H+ | cytosol | 3.1.1.5 | IGW_RS00640 or IGW_RS15235 | -
Glycerophosphodiester phosphodiesterase (Glycerophosphoethanolamine) | sn-Glycero-3-phosphoethanolamine + H2O => Ethanolamine + Glycerol 3-phosphate + H+ | cytosol | 3.1.4.46 | (WP_000725541.1 or WP_001164731.1 or IGW_RS21350 or WP_001226330.1 or IGW_RS03645 or IGW_RS24790) or (IGW_RS07300 or IGW_RS11230) | -
Lysophospholipase L1 (2-acylglycerophosphoethanolamine, n-C14:0) | 1-Acyl-sn-glycero-3-phosphoethanolamine (n-C14:0) + H2O => sn-Glycero-3-phosphoethanolamine + H+ + tetradecanoate (n-C14:0) | cytosol | 3.1.1.5 | IGW_RS00640 or IGW_RS15235 | -
Lysophospholipase L1 (2-acylglycerophosphoethanolamine, n-C14:1) | 1-Acyl-sn-glycero-3-phosphoethanolamine (n-C14:1) + H2O => sn-Glycero-3-phosphoethanolamine + H+ + tetradecenoate (n-C14:1) | cytosol | 3.1.1.5 | IGW_RS15235 or IGW_RS00640 | -
Lysophospholipase L1 (2-acylglycerophosphoethanolamine, n-C16:0) | 1-Acyl-sn-glycero-3-phosphoethanolamine (n-C16:0) + H2O => sn-Glycero-3-phosphoethanolamine + H+ + Hexadecanoate (n-C16:0) | cytosol | 3.1.1.5 | IGW_RS00640 or IGW_RS15235 | -
Lysophospholipase L1 (2-acylglycerophosphoethanolamine, n-C16:1) | 1-Acyl-sn-glycero-3-phosphoethanolamine (n-C16:1) + H2O => sn-Glycero-3-phosphoethanolamine + H+ + Hexadecenoate (n-C16:1) | cytosol | 3.1.1.5 | IGW_RS00640 or IGW_RS15235 | -
Lysophospholipase L1 (2-acylglycerophosphoethanolamine, n-C18:0) | 1-Acyl-sn-glycero-3-phosphoethanolamine (n-C18:0) + H2O => sn-Glycero-3-phosphoethanolamine + H+ + octadecanoate (n-C18:0) | cytosol | 3.1.1.5 | IGW_RS15235 or IGW_RS00640 | -
Lysophospholipase L1 (2-acylglycerophosphoethanolamine, n-C18:1) | 1-Acyl-sn-glycero-3-phosphoethanolamine (n-C18:1) + H2O => sn-Glycero-3-phosphoethanolamine + H+ + octadecenoate (n-C18:1) | cytosol | 3.1.1.5 | IGW_RS00640 or IGW_RS15235 | -
Lysophospholipase L1 (2-acylglycerophosphoglycerol, n-C12:0) | 1-Acyl-sn-glycero-3-phosphoglycerol (n-C12:0) + H2O => laurate + Glycerophosphoglycerol + H+ | cytosol | 3.1.1.5 | IGW_RS15235 or IGW_RS00640 | -
Glycerophosphodiester phosphodiesterase (Glycerophosphoglycerol) | Glycerophosphoglycerol + H2O => Glycerol 3-phosphate + Glycerol + H+ | cytosol | 3.1.4.46 | (WP_000725541.1 or WP_001164731.1 or IGW_RS21350 or IGW_RS03645 or WP_001226330.1 or IGW_RS24790) or (IGW_RS11230 or IGW_RS07300) | -
Lysophospholipase L1 (2-acylglycerophosphoglycerol, n-C14:0) | 1-Acyl-sn-glycero-3-phosphoglycerol (n-C14:0) + H2O => Glycerophosphoglycerol + H+ + tetradecanoate (n-C14:0) | cytosol | 3.1.1.5 | IGW_RS00640 or IGW_RS15235 | -
Lysophospholipase L1 (2-acylglycerophosphoglycerol, n-C14:1) | 1-Acyl-sn-glycero-3-phosphoglycerol (n-C14:1) + H2O => Glycerophosphoglycerol + H+ + tetradecenoate (n-C14:1) | cytosol | 3.1.1.5 | IGW_RS15235 or IGW_RS00640 | -
Lysophospholipase L1 (2-acylglycerophosphoglycerol, n-C16:0) | 1-Acyl-sn-glycero-3-phosphoglycerol (n-C16:0) + H2O => Glycerophosphoglycerol + H+ + Hexadecanoate (n-C16:0) | cytosol | 3.1.1.5 | IGW_RS00640 or IGW_RS15235 | -
Lysophospholipase L1 (2-acylglycerophosphoglycerol, n-C16:1) | 1-Acyl-sn-glycero-3-phosphoglycerol (n-C16:1) + H2O => Glycerophosphoglycerol + H+ + Hexadecenoate (n-C16:1) | cytosol | 3.1.1.5 | IGW_RS00640 or IGW_RS15235 | -
Lysophospholipase L1 (2-acylglycerophosphoglycerol, n-C18:0) | 1-Acyl-sn-glycero-3-phosphoglycerol (n-C18:0) + H2O => Glycerophosphoglycerol + H+ + octadecanoate (n-C18:0) | cytosol | 3.1.1.5 | IGW_RS00640 or IGW_RS15235 | -
Lysophospholipase L1 (2-acylglycerophosphoglycerol, n-C18:1) | 1-Acyl-sn-glycero-3-phosphoglycerol (n-C18:1) + H2O => Glycerophosphoglycerol + H+ + octadecenoate (n-C18:1) | cytosol | 3.1.1.5 | IGW_RS15235 or IGW_RS00640 | -
Lysophospholipase L2 (2-acylglycerophosphotidate, n-C12:0) | 2-dodecanoyl-sn-glycerol 3-phosphate + H2O => laurate + Glycerol 3-phosphate + 2 H+ | cytosol | 3.1.1.5 | IGW_RS00640 or IGW_RS15235 | -
Lysophospholipase L2 (2-acylglycerophosphotidate, n-C14:0) | 2-tetradecanoyl-sn-glycerol 3-phosphate + H2O => Glycerol 3-phosphate + 2 H+ + tetradecanoate (n-C14:0) | cytosol | 3.1.1.5 | IGW_RS15235 or IGW_RS00640 | -
Lysophospholipase L2 (2-acylglycerophosphotidate, n-C14:1) | 2-tetradec-7-enoyl-sn-glycerol 3-phosphate + H2O => Glycerol 3-phosphate + 2 H+ + tetradecenoate (n-C14:1) | cytosol | 3.1.1.5 | IGW_RS15235 or IGW_RS00640 | -
Lysophospholipase L2 (2-acylglycerophosphotidate, n-C16:0) | 2-hexadecanoyl-sn-glycerol 3-phosphate + H2O => Glycerol 3-phosphate + 2 H+ + Hexadecanoate (n-C16:0) | cytosol | 3.1.1.5 | IGW_RS00640 or IGW_RS15235 | -
Lysophospholipase L2 (2-acylglycerophosphotidate, n-C16:1) | 2-hexadec-9-enoyl-sn-glycerol 3-phosphate + H2O => Glycerol 3-phosphate + 2 H+ + Hexadecenoate (n-C16:1) | cytosol | 3.1.1.5 | IGW_RS00640 or IGW_RS15235 | -
Lysophospholipase L2 (2-acylglycerophosphotidate, n-C18:0) | 2-octadecanoyl-sn-glycerol 3-phosphate + H2O => Glycerol 3-phosphate + 2 H+ + octadecanoate (n-C18:0) | cytosol | 3.1.1.5 | IGW_RS15235 or IGW_RS00640 | -
Lysophospholipase L2 (2-acylglycerophosphotidate, n-C18:1) | 2-octadec-11-enoyl-sn-glycerol 3-phosphate + H2O => Glycerol 3-phosphate + 2 H+ + octadecenoate (n-C18:1) | cytosol | 3.1.1.5 | IGW_RS15235 or IGW_RS00640 | -
Lysophospholipase L2 (2-acylglycerophosphoethanolamine, n-C12:0) | 2-Acyl-sn-glycero-3-phosphoethanolamine (n-C12:0) + H2O => laurate + sn-Glycero-3-phosphoethanolamine + H+ | cytosol | 3.1.1.5 | IGW_RS00640 or IGW_RS15235 | -
Lysophospholipase L2 (2-acylglycerophosphoethanolamine, n-C14:0) | 2-Acyl-sn-glycero-3-phosphoethanolamine (n-C14:0) + H2O => sn-Glycero-3-phosphoethanolamine + H+ + tetradecanoate (n-C14:0) | cytosol | 3.1.1.5 | IGW_RS15235 or IGW_RS00640 | -
Lysophospholipase L2 (2-acylglycerophosphoethanolamine, n-C14:1) | 2-Acyl-sn-glycero-3-phosphoethanolamine (n-C14:1) + H2O => sn-Glycero-3-phosphoethanolamine + H+ + tetradecenoate (n-C14:1) | cytosol | 3.1.1.5 | IGW_RS00640 or IGW_RS15235 | -
Lysophospholipase L2 (2-acylglycerophosphoethanolamine, n-C16:0) | 2-Acyl-sn-glycero-3-phosphoethanolamine (n-C16:0) + H2O => sn-Glycero-3-phosphoethanolamine + H+ + Hexadecanoate (n-C16:0) | cytosol | 3.1.1.5 | IGW_RS15235 or IGW_RS00640 | -
Lysophospholipase L2 (2-acylglycerophosphoethanolamine, n-C16:1) | 2-Acyl-sn-glycero-3-phosphoethanolamine (n-C16:1) + H2O => sn-Glycero-3-phosphoethanolamine + H+ + Hexadecenoate (n-C16:1) | cytosol | 3.1.1.5 | IGW_RS15235 or IGW_RS00640 | -
Lysophospholipase L2 (2-acylglycerophosphoethanolamine, n-C18:0) | 2-Acyl-sn-glycero-3-phosphoethanolamine (n-C18:0) + H2O => sn-Glycero-3-phosphoethanolamine + H+ + octadecanoate (n-C18:0) | cytosol | 3.1.1.5 | IGW_RS15235 or IGW_RS00640 | -
Lysophospholipase L2 (2-acylglycerophosphoethanolamine, n-C18:1) | 2-Acyl-sn-glycero-3-phosphoethanolamine (n-C18:1) + H2O => sn-Glycero-3-phosphoethanolamine + H+ + octadecenoate (n-C18:1) | cytosol | 3.1.1.5 | IGW_RS00640 or IGW_RS15235 | -
Lysophospholipase L2 (2-acylglycerophosphoglycerol, n-C12:0) | 2-Acyl-sn-glycero-3-phosphoglycerol (n-C12:0) + H2O => laurate + Glycerophosphoglycerol + H+ | cytosol | 3.1.1.5 | IGW_RS00640 or IGW_RS15235 | -
Lysophospholipase L2 (2-acylglycerophosphoglycerol, n-C14:0) | 2-Acyl-sn-glycero-3-phosphoglycerol (n-C14:0) + H2O => Glycerophosphoglycerol + H+ + tetradecanoate (n-C14:0) | cytosol | 3.1.1.5 | IGW_RS00640 or IGW_RS15235 | -
Lysophospholipase L2 (2-acylglycerophosphoglycerol, n-C14:1) | 2-Acyl-sn-glycero-3-phosphoglycerol (n-C14:1) + H2O => Glycerophosphoglycerol + H+ + tetradecenoate (n-C14:1) | cytosol | 3.1.1.5 | IGW_RS15235 or IGW_RS00640 | -
Lysophospholipase L2 (2-acylglycerophosphoglycerol, n-C16:0) | 2-Acyl-sn-glycero-3-phosphoglycerol (n-C16:0) + H2O => Glycerophosphoglycerol + H+ + Hexadecanoate (n-C16:0) | cytosol | 3.1.1.5 | IGW_RS15235 or IGW_RS00640 | -
Lysophospholipase L2 (2-acylglycerophosphoglycerol, n-C16:1) | 2-Acyl-sn-glycero-3-phosphoglycerol (n-C16:1) + H2O => Glycerophosphoglycerol + H+ + Hexadecenoate (n-C16:1) | cytosol | 3.1.1.5 | IGW_RS00640 or IGW_RS15235 | -
Lysophospholipase L2 (2-acylglycerophosphoglycerol, n-C18:0) | 2-Acyl-sn-glycero-3-phosphoglycerol (n-C18:0) + H2O => Glycerophosphoglycerol + H+ + octadecanoate (n-C18:0) | cytosol | 3.1.1.5 | IGW_RS00640 or IGW_RS15235 | -
Lysophospholipase L2 (2-acylglycerophosphoglycerol, n-C18:1) | 2-Acyl-sn-glycero-3-phosphoglycerol (n-C18:1) + H2O => Glycerophosphoglycerol + H+ + octadecenoate (n-C18:1) | cytosol | 3.1.1.5 | IGW_RS15235 or IGW_RS00640 | -
CTP:N-methylethanolamine-phosphate cytidylyltransferase | N-methylethanolaminium phosphate(1-) + CTP + H+ <=> CDP-N-methylethanolamine + Diphosphate | cytosol | - | WP_000288292.1 or IGW_RS23780 | -

Subsystem: Glycerophospholipid metabolism